Polyketide sugar unit biosynthesis - Paenibacillus sp. E222
KEGG pathway pezz00523
Organism: Paenibacillus sp. E222 (Prokaryotes > Bacteria > Bacilli > Paenibacillus)
Genes are placed on KEGG's reference pathway by orthology. The organism may not use every step.
Class: Metabolism > Metabolism of terpenoids and polyketides

## dTDP-L-Rha biosynthesis, Glc-1P => dTDP-L-Rha (module M00793, complete in this genome)
1) D-Glucose 1-phosphate => dTDP-glucose. dTTP + D-Glucose 1-phosphate <=> Diphosphate + dTDP-glucose (R02328, EC 2.7.7.24). Catalysed by glucose-1-phosphate thymidylyltransferase: HW560_11385.
2) dTDP-glucose => dTDP-4-oxo-6-deoxy-D-glucose. dTDP-glucose <=> dTDP-4-oxo-6-deoxy-D-glucose + H2O (R06513, EC 4.2.1.46). Catalysed by dTDP-glucose 4,6-dehydratase: HW560_06890, rfbB (HW560_09045).
3) dTDP-4-oxo-6-deoxy-D-glucose <=> dTDP-4-dehydro-beta-L-rhamnose (R06514, EC 5.1.3.13). Catalysed by dTDP-4-dehydrorhamnose 3,5-epimerase: rfbC (HW560_09040).
4) dTDP-4-dehydro-beta-L-rhamnose => dTDP-L-rhamnose. dTDP-L-rhamnose + NADP+ <=> dTDP-4-dehydro-beta-L-rhamnose + NADPH + H+ (R02777, EC 1.1.1.133). Catalysed by dTDP-4-dehydrorhamnose reductase: rfbD (HW560_09050), HW560_11620.

## Modules complete in this genome
- dTDP-L-Rha biosynthesis, Glc-1P => dTDP-L-Rha (M00793)
